Result_E_coli_K12_iJO1366 (ankueken/SCC): Nucleotide Salvage Pathway
Organism: Escherichia coli str. K-12 substr. MG1655
140 reactions and 78 genes.

1. 2',3'-cyclic-nucleotide phosphodiesterase (UMP) (periplasm), EC 3.1.4.16
   2',3'-Cyclic UMP + H2O => 3'-UMP + H+  (periplasm)
   Genes: cpdB [b4213]

2. 3'-nucleotidase (UMP) (periplasm), EC 3.1.3.6
   3'-UMP + H2O => Phosphate + Uridine  (periplasm)
   Genes: cpdB [b4213]

3. 2',3'-cyclic-nucleotide phosphodiesterase (CMP) (periplasm), EC 3.1.4.16
   2',3'-Cyclic CMP + H2O => 3'-cmp + H+  (periplasm)
   Genes: cpdB [b4213]

4. 3'-nucleotidase (CMP) (periplasm), EC 3.1.3.6
   3'-cmp + H2O => Cytidine + Phosphate  (periplasm)
   Genes: cpdB [b4213]

5. 2',3'-cyclic-nucleotide phosphodiesterase (AMP) (periplasm), EC 3.1.4.16
   2',3'-Cyclic AMP + H2O => 3'-AMP + H+  (periplasm)
   Genes: cpdB [b4213]

6. 3'-nucleotidase (AMP) (periplasm), EC 3.1.3.6
   3'-AMP + H2O => Adenosine + Phosphate  (periplasm)
   Genes: cpdB [b4213]

7. 2',3'-cyclic-nucleotide phosphodiesterase (GMP) (periplasm), EC 3.1.4.16
   2',3'-Cyclic GMP + H2O => 3'-GMP + H+  (periplasm)
   Genes: cpdB [b4213]

8. 3'-nucleotidase (GMP) (periplasm), EC 3.1.3.6
   3'-GMP + H2O => Guanosine + Phosphate  (periplasm)
   Genes: cpdB [b4213]

9. adenylate kinase, EC 2.7.4.3
   AMP + ATP <=> 2 ADP  (cytosol)
   Genes: adk [b0474]

10. adentylate kinase (GTP), EC 2.7.4.10, 2.7.4.4
   AMP + GTP <=> ADP + GDP  (cytosol)
   Genes: adk [b0474]

11. adenylate cyclase, EC 4.6.1.1
   ATP => cAMP + Diphosphate  (cytosol)
   Genes: cyaA [b3806]

12. 3',5'-cyclic-nucleotide phosphodiesterase, EC 3.1.4.17
   cAMP + H2O => AMP + H+  (cytosol)
   Genes: dosP [b1489]

13. ADPribose diphosphatase, EC 3.6.1.13
   ADPribose + H2O => AMP + 2 H+ + alpha-D-Ribose 5-phosphate  (cytosol)
   Genes: nudE [b3397] or nudF [b3034]

14. AMP nucleosidase, EC 3.2.2.4
   AMP + H2O => Adenine + alpha-D-Ribose 5-phosphate  (cytosol)
   Genes: amn [b1982]

15. adenine deaminase, EC 3.5.4.2
   Adenine + H+ + H2O => Hypoxanthine + Ammonium  (cytosol)
   Genes: adeD [b3665]

16. hypoxanthine dehydrogenase, EC 1.17.1.4
   H2O + Hypoxanthine + NAD+ => H+ + NADH + Xanthine  (cytosol)
   Genes: xdhA [b2866] and xdhB [b2867] and xdhC [b2868]

17. purine-nucleoside phosphorylase (Xanthosine), EC 2.4.2.1
   Phosphate + Xanthosine <=> alpha-D-Ribose 1-phosphate + Xanthine  (cytosol)
   Genes: xapA [b2407]

18. purine-nucleoside phosphorylase (Adenosine), EC 2.4.2.1
   Adenosine + Phosphate <=> Adenine + alpha-D-Ribose 1-phosphate  (cytosol)
   Genes: deoD [b4384]

19. adenine phosphoribosyltransferase, EC 2.4.2.7
   Adenine + 5-Phospho-alpha-D-ribose 1-diphosphate => AMP + Diphosphate  (cytosol)
   Genes: apt [b0469]

20. purine-nucleoside phosphorylase (Deoxyadenosine), EC 2.4.2.1
   Deoxyadenosine + Phosphate <=> 2-Deoxy-D-ribose 1-phosphate + Adenine  (cytosol)
   Genes: deoD [b4384]

21. deoxyuridine phosphorylase, EC 2.4.2.1, 2.4.2.2, 2.4.2.3
   Deoxyuridine + Phosphate <=> 2-Deoxy-D-ribose 1-phosphate + Uracil  (cytosol)
   Genes: deoA [b4382] or deoD [b4384]

22. purine-nucleoside phosphorylase (Deoxyguanosine), EC 2.4.2.1
   Deoxyguanosine + Phosphate <=> 2-Deoxy-D-ribose 1-phosphate + Guanine  (cytosol)
   Genes: xapA [b2407] or deoD [b4384]

23. purine-nucleoside phosphorylase (Deoxyinosine), EC 2.4.2.1
   Deoxyinosine + Phosphate <=> 2-Deoxy-D-ribose 1-phosphate + Hypoxanthine  (cytosol)
   Genes: xapA [b2407] or deoD [b4384]

24. thymidine phosphorylase, EC 2.4.2.4
   Phosphate + Thymidine <=> 2-Deoxy-D-ribose 1-phosphate + Thymine  (cytosol)
   Genes: deoA [b4382]

25. hypoxanthine phosphoribosyltransferase (Hypoxanthine), EC 2.4.2.8
   Hypoxanthine + 5-Phospho-alpha-D-ribose 1-diphosphate => IMP + Diphosphate  (cytosol)
   Genes: gpt [b0238] or hpt [b0125]

26. 5'-nucleotidase (IMP), EC 3.1.3.5
   H2O + IMP => Inosine + Phosphate  (cytosol)
   Genes: umpG [b2744]

27. Inosine hydrolase, EC 3.2.2.8
   H2O + Inosine => Hypoxanthine + D-Ribose  (cytosol)
   Genes: rihC [b0030]

28. purine-nucleoside phosphorylase (Inosine), EC 2.4.2.1
   Inosine + Phosphate <=> Hypoxanthine + alpha-D-Ribose 1-phosphate  (cytosol)
   Genes: xapA [b2407] or deoD [b4384]

29. purine-nucleoside phosphorylase (Guanosine), EC 2.4.2.1
   Guanosine + Phosphate <=> Guanine + alpha-D-Ribose 1-phosphate  (cytosol)
   Genes: xapA [b2407] or deoD [b4384]

30. guanine deaminase, EC 3.5.4.3
   Guanine + H+ + H2O => Ammonium + Xanthine  (cytosol)
   Genes: guaD [b2883]

31. xanthine dehydrogenase, EC 1.1.1.204
   H2O + NAD+ + Xanthine => H+ + NADH + Urate  (cytosol)
   Genes: xdhA [b2866] and xdhB [b2867] and xdhC [b2868]

32. xanthine phosphoribosyltransferase, EC 2.4.2.22
   5-Phospho-alpha-D-ribose 1-diphosphate + Xanthine => Diphosphate + Xanthosine 5'-phosphate  (cytosol)
   Genes: gpt [b0238]

33. 5'-nucleotidase (XMP), EC 3.1.3.5
   H2O + Xanthosine 5'-phosphate => Phosphate + Xanthosine  (cytosol)
   Genes: umpG [b2744]

34. Xanthosine hydrolase, EC 3.2.2.8
   H2O + Xanthosine => D-Ribose + Xanthine  (cytosol)
   Genes: rihC [b0030]

35. guanine phosphoribosyltransferase, EC 2.4.2.8
   Guanine + 5-Phospho-alpha-D-ribose 1-diphosphate => GMP + Diphosphate  (cytosol)
   Genes: gpt [b0238] or hpt [b0125]

36. guanylate kinase (GMP:ATP), EC 2.7.4.8
   ATP + GMP <=> ADP + GDP  (cytosol)
   Genes: gmk [b3648]

37. 5'-nucleotidase (GMP), EC 3.1.3.5
   GMP + H2O => Guanosine + Phosphate  (cytosol)
   Genes: umpG [b2744]

38. guanosine kinase, EC 2.7.1.73
   ATP + Guanosine => ADP + GMP + H+  (cytosol)
   Genes: gsk [b0477]

39. pyrimidine-nucleoside phosphorylase (uracil), EC 2.4.2.2
   Phosphate + Uridine <=> alpha-D-Ribose 1-phosphate + Uracil  (cytosol)
   Genes: udp [b3831]

40. dihydrouracil dehydrogenase (NAD), EC 1.3.1.1
   5,6-dihydrouracil + NAD+ <=> H+ + NADH + Uracil  (cytosol)
   Genes: preA [b2147] and preT [b2146]

41. pyrimidine oxygenase
   H+ + NADH + O2 + Uracil => NAD+ + Ureidoacrylate peracid  (cytosol)
   Genes: rutA [b1012] and rutF [b1007]

42. peroxyureidoacrylate hydrolase, EC 3.5.1.110
   H2O + Ureidoacrylate peracid => Carbamate + H+ + Peroxyaminoacrylate  (cytosol)
   Genes: rutB [b1011]

43. carbamate deaminase, EC 3.5.1.110, 4.2.1.104
   Carbamate + 2 H+ => CO2 + Ammonium  (cytosol)
   Genes: none (spontaneous)

44. peroxyaminoacrylate reductase
   NADH + Peroxyaminoacrylate => 3-Aminoacrylate + H2O + NAD+  (cytosol)
   Genes: rutC [b1010]

45. 3-aminoacrylate hydrolase, EC 3.5.1.-
   3-Aminoacrylate + H+ + H2O => Malonate semialdehyde + Ammonium  (cytosol)
   Genes: rutD [b1009]

46. malonic semialdehyde reductase, EC 1.1.1.-, 1.1.1.298
   H+ + Malonate semialdehyde + NADPH => 3-Hydroxypropanoate + NADP+  (cytosol)
   Genes: rutE [b1008] or ydfG [b1539]

47. uracil phosphoribosyltransferase, EC 2.4.2.9
   5-Phospho-alpha-D-ribose 1-diphosphate + Uracil => Diphosphate + UMP  (cytosol)
   Genes: upp [b2498]

48. 5'-nucleotidase (UMP), EC 3.1.3.5
   H2O + UMP => Phosphate + Uridine  (cytosol)
   Genes: umpG [b2744] or yjjG [b4374]

49. uridine kinase (GTP:Uridine), EC 2.7.1.48
   GTP + Uridine => GDP + H+ + UMP  (cytosol)
   Genes: udk [b2066]

50. UMP kinase, EC 2.7.4.14
   ATP + UMP <=> ADP + UDP  (cytosol)
   Genes: cmk [b0910] or pyrH [b0171]

51. insosine kinase, EC 2.7.1.73
   ATP + Inosine => ADP + H+ + IMP  (cytosol)
   Genes: gsk [b0477]

52. Ap4A synthetase, EC 2.7.7
   2 ATP + H+ => P1,P4-Bis(5'-adenosyl) tetraphosphate + Diphosphate  (cytosol)
   Genes: lysU [b4129]

53. Ap4A hydrolase, EC 3.6.1.41
   P1,P4-Bis(5'-adenosyl) tetraphosphate + H2O => 2 ADP + 2 H+  (cytosol)
   Genes: apaH [b0049]

54. Ap5A hydrolase, EC 3.6.1.61
   P1,P5-Bis(5'-adenosyl) pentaphosphate + H2O => ADP + ATP + 2 H+  (cytosol)
   Genes: apaH [b0049]

55. ATP amine hydrolysis (spontaneous), EC 3.5.4.17, 3.5.4.18
   ATP + H+ + H2O => ITP + Ammonium  (cytosol)
   Genes: none (spontaneous)

56. adentylate kinase (ITP)
   AMP + ITP <=> ADP + IDP  (cytosol)
   Genes: adk [b0474]

57. nucleoside-triphosphatase (ITP), EC 3.6.1.15
   H2O + ITP => H+ + IDP + Phosphate  (cytosol)
   Genes: rsgA [b4161] or yjjX [b4394]

58. Nucleoside triphosphate pyrophosphorylase (itp), EC 3.6.1.19
   H2O + ITP => H+ + IMP + Diphosphate  (cytosol)
   Genes: rdgB [b2954]

59. CMP nucleosidase, EC 3.2.2.10
   CMP + H2O => Cytosine + alpha-D-Ribose 5-phosphate  (cytosol)

60. Cytosine deaminase, EC 3.5.4.1
   Cytosine + H+ + H2O => Ammonium + Uracil  (cytosol)
   Genes: codA [b0337]

61. cytidylate kinase (CMP), EC 2.7.4.14
   ATP + CMP <=> ADP + CDP  (cytosol)
   Genes: cmk [b0910]

62. nucleoside-diphosphate kinase (ATP:CDP), EC 2.7.4.6
   ATP + CDP <=> ADP + CTP  (cytosol)
   Genes: ndk [b2518] or adk [b0474]

63. nucleoside-triphosphatase (CTP), EC 3.6.1.15
   CTP + H2O => CDP + H+ + Phosphate  (cytosol)
   Genes: rsgA [b4161]

64. ribonucleoside-diphosphate reductase (CDP), EC 1.17.4.1
   CDP + Reduced thioredoxin => dCDP + H2O + Oxidized thioredoxin  (cytosol)
   Genes: ((nrdA [b2234] and nrdB [b2235]) and trxA [b3781]) or ((nrdA [b2234] and nrdB [b2235]) and trxC [b2582])

65. cytidylate kinase (dCMP), EC 2.7.4.14
   ATP + dCMP <=> ADP + dCDP  (cytosol)
   Genes: cmk [b0910]

66. nucleoside-diphosphate kinase (ATP:dCDP), EC 2.7.4.6
   ATP + dCDP <=> ADP + dCTP  (cytosol)
   Genes: adk [b0474] or ndk [b2518]

67. dCTP deaminase, EC 3.5.4.13
   dCTP + H+ + H2O => dUTP + Ammonium  (cytosol)
   Genes: dcd [b2065]

68. dUTP diphosphatase, EC 3.6.1.23
   dUTP + H2O => dUMP + H+ + Diphosphate  (cytosol)
   Genes: dut [b3640] or nudI [b2251]

69. 5'-nucleotidase (dUMP), EC 3.1.3.5
   dUMP + H2O => Deoxyuridine + Phosphate  (cytosol)
   Genes: yfbR [b2291] or umpG [b2744] or yjjG [b4374]

70. deoxyuridine kinase (ATP:Deoxyuridine), EC 2.7.1.145, 2.7.1.21
   ATP + Deoxyuridine => ADP + dUMP + H+  (cytosol)
   Genes: tdk [b1238]

71. thymidylate synthase, EC 2.1.1.45
   dUMP + 5,10-Methylenetetrahydrofolate => 7,8-Dihydrofolate + dTMP  (cytosol)
   Genes: thyA [b2827]

72. dTMP kinase, EC 2.7.4.9
   ATP + dTMP <=> ADP + dTDP  (cytosol)
   Genes: tmk [b1098]

73. nucleoside-diphosphate kinase (ATP:dTDP), EC 2.7.4.6
   ATP + dTDP <=> ADP + dTTP  (cytosol)
   Genes: adk [b0474] or ndk [b2518]

74. Nucleoside triphosphate pyrophosphorylase (dttp), EC 3.6.1.19, 3.6.1.9
   dTTP + H2O => dTMP + H+ + Diphosphate  (cytosol)
   Genes: mazG [b2781] or nudI [b2251]

75. 5'-nucleotidase (dTMP), EC 3.1.3.5
   dTMP + H2O => Phosphate + Thymidine  (cytosol)
   Genes: yfbR [b2291] or umpG [b2744] or yjjG [b4374]

76. thymidine kinase (ATP:thymidine), EC 2.7.1.21
   ATP + Thymidine => ADP + dTMP + H+  (cytosol)
   Genes: tdk [b1238]

77. nucleoside-diphosphate kinase (ATP:dUDP), EC 2.7.4.6
   ATP + dUDP <=> ADP + dUTP  (cytosol)
   Genes: ndk [b2518] or adk [b0474]

78. Nucleoside triphosphate pyrophosphorylase (dctp), EC 3.6.1.12, 3.6.1.65, 3.6.1.9
   dCTP + H2O => dCMP + H+ + Diphosphate  (cytosol)
   Genes: mazG [b2781] or nudI [b2251] or nudG [b1759]

79. 5'-nucleotidase (dCMP), EC 3.1.3.5
   dCMP + H2O => Deoxycytidine + Phosphate  (cytosol)
   Genes: umpG [b2744] or yfbR [b2291]

80. deoxycytidine deaminase, EC 3.5.4.14
   Deoxycytidine + H+ + H2O => Deoxyuridine + Ammonium  (cytosol)
   Genes: cdd [b2143]

81. ribonucleoside-diphosphate reductase (CDP) (glutaredoxin)
   CDP + glutaredoxin (reduced) => dCDP + glutaredoxin (oxidized) + H2O  (cytosol)
   Genes: (grxA [b0849] and (nrdE [b2675] and nrdF [b2676])) or (grxC [b3610] and (nrdE [b2675] and nrdF [b2676])) or (grxD [b1654] and (nrdE [b2675] and nrdF [b2676])) or (grxB [b1064] and (nrdE [b2675] and nrdF [b2676]))

82. Nucleoside triphosphate pyrophosphorylase (ctp), EC 3.6.1.65, 3.6.1.8, 3.6.1.9
   CTP + H2O => CMP + H+ + Diphosphate  (cytosol)
   Genes: nudG [b1759] or mazG [b2781]

83. ribonucleoside-triphosphate reductase (CTP) (flavodoxin)
   CTP + 2 Flavodoxin reduced + 2 H+ => dCTP + 2 flavodoxin semi oxidized + H2O  (cytosol)
   Genes: (fldA [b0684] and fpr [b3924] and nrdD [b4238] and nrdG [b4237]) or (fldB [b2895] and fpr [b3924] and nrdD [b4238] and nrdG [b4237]) or (fldA [b0684] and nrdD [b4238]) or (fldB [b2895] and nrdD [b4238])

84. Gp4G hydrolase
   P1,P4-Bis(5'-guanosyl) tetraphosphate + H2O => 2 GDP + 2 H+  (cytosol)
   Genes: apaH [b0049]

85. GTP amine hydrolysis (spontaneous)
   GTP + H+ + H2O => Ammonium + XTP  (cytosol)
   Genes: none (spontaneous)

86. nucleoside-triphosphatase (XTP), EC 3.6.1.15
   H2O + XTP => H+ + Phosphate + XDP  (cytosol)
   Genes: yjjX [b4394]

87. Nucleoside triphosphate pyrophosphorylase (xtp), EC 3.6.1.19
   H2O + XTP => H+ + Diphosphate + Xanthosine 5'-phosphate  (cytosol)
   Genes: rdgB [b2954]

88. guanylate cyclase, EC 4.6.1.2
   GTP => 3',5'-Cyclic GMP + Diphosphate  (cytosol)

89. 3',5'-cyclic-nucleotide phosphodiesterase, EC 3.1.4.17
   3',5'-Cyclic GMP + H2O => GMP + H+  (cytosol)
   Genes: dosP [b1489]

90. nucleoside-diphosphate kinase (ATP:GDP), EC 2.7.4.6
   ATP + GDP <=> ADP + GTP  (cytosol)
   Genes: adk [b0474] or ndk [b2518]

91. nucleoside-diphosphate kinase (ATP:UDP), EC 2.7.4.6
   ATP + UDP <=> ADP + UTP  (cytosol)
   Genes: adk [b0474] or ndk [b2518]

92. Nucleoside triphosphate pyrophosphorylase (utp), EC 3.6.1.8, 3.6.1.9
   H2O + UTP => H+ + Diphosphate + UMP  (cytosol)
   Genes: mazG [b2781]

93. ribonucleoside-triphosphate reductase (UTP) (flavodoxin)
   2 Flavodoxin reduced + 2 H+ + UTP => dUTP + 2 flavodoxin semi oxidized + H2O  (cytosol)
   Genes: (fldA [b0684] and fpr [b3924] and nrdD [b4238] and nrdG [b4237]) or (fldB [b2895] and fpr [b3924] and nrdD [b4238] and nrdG [b4237]) or (fldA [b0684] and nrdD [b4238]) or (fldB [b2895] and nrdD [b4238])

94. nicotinate-nucleotide adenylyltransferase, EC 2.7.7.18
   ATP + H+ + Nicotinate D-ribonucleotide <=> Deamino-NAD+ + Diphosphate  (cytosol)
   Genes: nadD [b0639]

95. 5'-nucleotidase (XMP), EC 3.1.3.5
   H2O + Xanthosine 5'-phosphate => Phosphate + Xanthosine  (periplasm)
   Genes: ushA [b0480] or aphA [b4055]

96. 5'-nucleotidase (IMP), EC 3.1.3.5
   H2O + IMP => Inosine + Phosphate  (periplasm)
   Genes: ushA [b0480] or aphA [b4055]

97. 5'-nucleotidase (dIMP) (periplasm), EC 3.1.3.5
   dIMP + H2O => Deoxyinosine + Phosphate  (periplasm)
   Genes: ushA [b0480] or aphA [b4055]

98. 5'-nucleotidase (dUMP), EC 3.1.3.5
   dUMP + H2O => Deoxyuridine + Phosphate  (periplasm)
   Genes: ushA [b0480] or aphA [b4055]

99. 5'-nucleotidase (UMP), EC 3.1.3.5
   H2O + UMP => Phosphate + Uridine  (periplasm)
   Genes: ushA [b0480] or aphA [b4055]

100. 5'-nucleotidase (dCMP), EC 3.1.3.5
   dCMP + H2O => Deoxycytidine + Phosphate  (periplasm)
   Genes: ushA [b0480] or aphA [b4055]

101. 5'-nucleotidase (CMP), EC 3.1.3.5
   CMP + H2O => Cytidine + Phosphate  (cytosol)
   Genes: umpG [b2744]

102. cytidine deaminase, EC 3.5.4.5
   Cytidine + H+ + H2O => Ammonium + Uridine  (cytosol)
   Genes: cdd [b2143]

103. cytidine kinase (GTP), EC 2.7.1.213, 2.7.1.48
   Cytidine + GTP => CMP + GDP + H+  (cytosol)
   Genes: udk [b2066]

104. 5'-nucleotidase (CMP), EC 3.1.3.5
   CMP + H2O => Cytidine + Phosphate  (periplasm)
   Genes: ushA [b0480] or aphA [b4055]

105. 5'-nucleotidase (dTMP), EC 3.1.3.5
   dTMP + H2O => Phosphate + Thymidine  (periplasm)
   Genes: ushA [b0480] or aphA [b4055]

106. 5'-nucleotidase (dAMP), EC 3.1.3.5
   dAMP + H2O => Deoxyadenosine + Phosphate  (periplasm)
   Genes: ushA [b0480] or aphA [b4055]

107. 5'-nucleotidase (AMP), EC 3.1.3.5
   AMP + H2O => Adenosine + Phosphate  (cytosol)
   Genes: umpG [b2744]

108. Adenosine deaminase, EC 3.5.4.4
   Adenosine + H+ + H2O => Inosine + Ammonium  (cytosol)
   Genes: add [b1623]

109. adenosine kinase, EC 2.7.1.20
   Adenosine + ATP => ADP + AMP + H+  (cytosol)
   Genes: adk [b0474]

110. 5'-nucleotidase (AMP), EC 3.1.3.5
   AMP + H2O => Adenosine + Phosphate  (periplasm)
   Genes: ushA [b0480] or aphA [b4055]

111. 5'-nucleotidase (dGMP), EC 3.1.3.5
   dGMP + H2O => Deoxyguanosine + Phosphate  (periplasm)
   Genes: ushA [b0480] or aphA [b4055]

112. 5'-nucleotidase (GMP), EC 3.1.3.5
   GMP + H2O => Guanosine + Phosphate  (periplasm)
   Genes: ushA [b0480] or aphA [b4055]

113. nucleoside-triphosphatase (ATP), EC 3.6.1.15
   ATP + H2O => ADP + H+ + Phosphate  (cytosol)
   Genes: hscC [b0650] or rsgA [b4161]

114. nucleoside-triphosphatase (GTP), EC 3.6.1.15
   GTP + H2O => GDP + H+ + Phosphate  (cytosol)
   Genes: rsgA [b4161]

115. nucleoside-triphosphatase (GTP) (periplasm), EC 3.6.1.15
   GTP + H2O => GDP + H+ + Phosphate  (periplasm)
   Genes: appA [b0980]

116. Nucleoside triphosphate pyrophosphorylase (gtp), EC 3.6.1.-, 3.6.1.8, 3.6.1.9
   GTP + H2O => GMP + H+ + Diphosphate  (cytosol)
   Genes: mutT [b0099] or mazG [b2781]

117. Nucleoside triphosphate pyrophosphorylase (atp), EC 3.6.1.8, 3.6.1.9
   ATP + H2O => AMP + H+ + Diphosphate  (cytosol)
   Genes: mazG [b2781]

118. Nucleoside triphosphate tripolyhydrolase, EC 3.1.5.1
   GTP + H2O => Guanosine + Inorganic triphosphate  (cytosol)
   Genes: dgt [b0160]

119. ribonucleoside-diphosphate reductase (ADP), EC 1.17.4.1
   ADP + Reduced thioredoxin => dADP + H2O + Oxidized thioredoxin  (cytosol)
   Genes: ((nrdA [b2234] and nrdB [b2235]) and trxC [b2582]) or ((nrdA [b2234] and nrdB [b2235]) and trxA [b3781])

120. deoxyadenylate kinase, EC 2.7.4.11
   ATP + dAMP <=> ADP + dADP  (cytosol)
   Genes: adk [b0474]

121. nucleoside-diphosphate kinase (ATP:dADP), EC 2.7.4.6
   ATP + dADP <=> ADP + dATP  (cytosol)
   Genes: adk [b0474] or ndk [b2518]

122. dATP amine hydrolysis (spontaneous)
   dATP + H+ + H2O => dITP + Ammonium  (cytosol)
   Genes: none (spontaneous)

123. nucleoside-triphosphatase (dITP), EC 3.6.1.15
   dITP + H2O => dIDP + H+ + Phosphate  (cytosol)
   Genes: yjjX [b4394]

124. Nucleoside triphosphate pyrophosphorylase (ditp), EC 3.6.1.19
   dITP + H2O => dIMP + H+ + Diphosphate  (cytosol)
   Genes: rdgB [b2954]

125. 5'-nucleotidase (dIMP), EC 3.1.3.5
   dIMP + H2O => Deoxyinosine + Phosphate  (cytosol)
   Genes: yfbR [b2291] or umpG [b2744]

126. Nucleoside triphosphate pyrophosphorylase (datp), EC 3.6.1.19, 3.6.1.9
   dATP + H2O => dAMP + H+ + Diphosphate  (cytosol)
   Genes: mazG [b2781] or nudB [b1865]

127. 5'-nucleotidase (dAMP), EC 3.1.3.5
   dAMP + H2O => Deoxyadenosine + Phosphate  (cytosol)
   Genes: yfbR [b2291] or umpG [b2744]

128. Deoxyadenosine deaminase, EC 3.5.4.4
   Deoxyadenosine + H+ + H2O => Deoxyinosine + Ammonium  (cytosol)
   Genes: add [b1623]

129. ribonucleoside-diphosphate reductase (ADP) (glutaredoxin)
   ADP + glutaredoxin (reduced) => dADP + glutaredoxin (oxidized) + H2O  (cytosol)
   Genes: (grxB [b1064] and (nrdE [b2675] and nrdF [b2676])) or (grxC [b3610] and (nrdE [b2675] and nrdF [b2676])) or (grxD [b1654] and (nrdE [b2675] and nrdF [b2676])) or (grxA [b0849] and (nrdE [b2675] and nrdF [b2676]))

130. ribonucleoside-diphosphate reductase (GDP), EC 1.17.4.1
   GDP + Reduced thioredoxin => dGDP + H2O + Oxidized thioredoxin  (cytosol)
   Genes: ((nrdA [b2234] and nrdB [b2235]) and trxA [b3781]) or ((nrdA [b2234] and nrdB [b2235]) and trxC [b2582])

131. deoxyguanylate kinase (dGMP:ATP), EC 2.7.4.8
   ATP + dGMP <=> ADP + dGDP  (cytosol)
   Genes: gmk [b3648]

132. nucleoside-diphosphate kinase (ATP:dGDP), EC 2.7.4.6
   ATP + dGDP <=> ADP + dGTP  (cytosol)
   Genes: adk [b0474] or ndk [b2518]

133. Nucleoside triphosphate pyrophosphorylase (dgtp), EC 3.6.1.-, 3.6.1.19, 3.6.1.9
   dGTP + H2O => dGMP + H+ + Diphosphate  (cytosol)
   Genes: mutT [b0099] or mazG [b2781]

134. 5'-nucleotidase (dGMP), EC 3.1.3.5
   dGMP + H2O => Deoxyguanosine + Phosphate  (cytosol)
   Genes: yfbR [b2291] or umpG [b2744]

135. Nucleoside triphosphate tripolyhydrolase, EC 3.1.5.1
   dGTP + H2O => Deoxyguanosine + Inorganic triphosphate  (cytosol)
   Genes: dgt [b0160]

136. ribonucleoside-diphosphate reductase (GDP) (glutaredoxin)
   GDP + glutaredoxin (reduced) => dGDP + glutaredoxin (oxidized) + H2O  (cytosol)
   Genes: (grxA [b0849] and (nrdE [b2675] and nrdF [b2676])) or (grxC [b3610] and (nrdE [b2675] and nrdF [b2676])) or (grxB [b1064] and (nrdE [b2675] and nrdF [b2676])) or (grxD [b1654] and (nrdE [b2675] and nrdF [b2676]))

137. ribonucleoside-diphosphate reductase (UDP), EC 1.17.4.1
   Reduced thioredoxin + UDP => dUDP + H2O + Oxidized thioredoxin  (cytosol)
   Genes: ((nrdA [b2234] and nrdB [b2235]) and trxA [b3781]) or ((nrdA [b2234] and nrdB [b2235]) and trxC [b2582])

138. ribonucleoside-diphosphate reductase (UDP) (glutaredoxin)
   glutaredoxin (reduced) + UDP => dUDP + glutaredoxin (oxidized) + H2O  (cytosol)
   Genes: (grxA [b0849] and (nrdE [b2675] and nrdF [b2676])) or (grxB [b1064] and (nrdE [b2675] and nrdF [b2676])) or (grxC [b3610] and (nrdE [b2675] and nrdF [b2676])) or (grxD [b1654] and (nrdE [b2675] and nrdF [b2676]))

139. ribonucleoside-triphosphate reductase (ATP) (flavodoxin)
   ATP + 2 Flavodoxin reduced + 2 H+ => dATP + 2 flavodoxin semi oxidized + H2O  (cytosol)
   Genes: (fldA [b0684] and fpr [b3924] and nrdD [b4238] and nrdG [b4237]) or (fldB [b2895] and fpr [b3924] and nrdD [b4238] and nrdG [b4237]) or (fldA [b0684] and nrdD [b4238]) or (fldB [b2895] and nrdD [b4238])

140. ribonucleoside-triphosphate reductase (GTP) (flavodoxin)
   2 Flavodoxin reduced + GTP + 2 H+ => dGTP + 2 flavodoxin semi oxidized + H2O  (cytosol)
   Genes: (fldA [b0684] and fpr [b3924] and nrdD [b4238] and nrdG [b4237]) or (fldB [b2895] and fpr [b3924] and nrdD [b4238] and nrdG [b4237]) or (fldA [b0684] and nrdD [b4238]) or (fldB [b2895] and nrdD [b4238])

Genes: cpdB, rutD, add, adeD, adk, cyaA, nudE, nudF, apt, amn, apaH, lysU, codA, cdd, udk, cmk, dcd, gmk, tmk, preA, preT, tdk, deoA, deoD, dut, nudI, gsk, guaD, gpt, hpt, xdhA, xdhB, xdhC, rihC, rutE, ydfG, ndk, nadD, yfbR, umpG, yjjG, ushA, aphA, hscC, rsgA, yjjX, appA, mutT, mazG, rdgB, nudG, nudB, dgt, dosP, rutC, xapA, udp, rutA, rutF, nrdA, nrdB, trxC, trxA, grxB, nrdE, nrdF, grxC, grxD, grxA, fldA, fpr, nrdD, nrdG, fldB, thyA, pyrH, upp, rutB